D-alanine metabolism in Homo sapiens
Subsystem of mcadre_results (LewisLabUCSD/iCHO3K), a genome-scale metabolic model of Homo sapiens. It holds 3 reactions and 3 genes.

reaction | equation | compartment | EC | gene rule | PMID
D-Alanine transport to perixosome | D-Alanine [cytosol] => D-Alanine [peroxisome] | several | - | - | -
D-Alanine Oxidase (x) | D-Alanine + H2O + O2 => Hydrogen peroxide + Ammonium + Pyruvate | peroxisome | 1.4.3.19, 1.4.3.3 | DAO | -
pyruvate peroxisomal transport via proton symport | H+ [cytosol] + Pyruvate [cytosol] <=> H+ [peroxisome] + Pyruvate [peroxisome] | several | - | (SLC16A1) or (SLC16A7) | -